One subsystem of AGORA2 Salmonella enterica subsp enterica serovar Agona str 49 E 09, a genome-scale metabolic model of Salmonella enterica subsp enterica serovar Agona str 49 E 09, version 2.01: 8 reactions and 9 genes.

reaction | equation | compartment | EC | gene rule | PMID
alpha-L-fucoside fucohydrolase | alpha-L-Fucoside + Water <=> L-fucose + alcohol | cytosol | - | WP_000024783.1 | -
CMP-N-acetylneuraminate:alpha-N-acetylneuraminyl-2,3-beta-D-galactoside alpha-2,8-N-acetylneuraminyltransferase | CMP-N-acetyl-beta-neuraminate(2-) + alpha-N-acetylneuraminosyl-(2->3)-beta-D-galactosyl-(1->4)-beta-D-glucosylceramide(1-) <=> CMP + GD3 + proton | cytosol | - | SA49_RS24870 or WP_000348074.1 | -
CMP-N-acetylneuraminate:alpha-N-acetylneuraminyl-2,3-beta-D-galactoside alpha-2,8-N-acetylneuraminyltransferase | alpha-N-Acetylneuraminyl-2,3-beta-D-galactosyl-R + CMP-N-acetyl-beta-neuraminate(2-) <=> alpha-N-Acetylneuraminyl-2,8-alpha-N-acetylneuraminyl-2,3-beta-D- galactosyl-R + CMP + proton | cytosol | - | SA49_RS24870 or WP_000348074.1 | -
Acylneuraminyl hydrolase | N-acetylneuraminate + GT1b <=> GQ1 + Water | cytosol | - | WP_000871527.1 or SA49_RS19810 | -
Acylneuraminyl hydrolase | N-acetylneuraminate + D-galactosyl-N-acylsphingosine + proton <=> N-Acetylneuraminyl-Galactosylceramide + Water | cytosol | - | WP_000871527.1 or SA49_RS19810 | -
beta-L-galactose-1-phosphate phosphohydrolase | D-galactopyranose 1-phosphate + Water <=> L-Galactose + hydrogenphosphate | cytosol | - | WP_000830109.1 | -
Dolichyl-beta-D-mannosyl-phosphate dolichylphosphohydrolase | Dolichyl phosphate D-mannose, human liver homolog + 10 Water <=> dolichyl phosphate(2-) + 10 proton + 10 D-Mannose | cytosol | - | WP_000595626.1 | -
UDP-alpha-D-galactose:D-galactosyl-(1->4)-beta-D-glucosyl-R 3-beta-galactosyltransferase | D-Galactosyl-1,4-beta-D-glucosyl-R + UDP-D-galactose(2-) <=> D-Galactosyl-1,3-beta-D-galactosyl-1,4-beta-D-glucosyl-R + proton + UDP | cytosol | - | WP_000741214.1 or SA49_RS25350 | -

Subsystem: N-glycan degradation